Fatty acid elongation in Faecalitalea cylindroides T2-87
Subsystem of 717960.3 (emmamglass/Bacterial_Pathogens_GENRE_Database), a genome-scale metabolic model of Faecalitalea cylindroides T2-87. It holds 10 reactions and 4 genes.
The model file names no subsystems; reactions are grouped by the subsystem or pathway that their identifiers have in BiGG, VMH, KEGG or MetaCyc, so a group may be only a fragment of its pathway.
Gene identifiers with a prefix, such as rst:ATY39_10555, appear to be sequence matches in KEGG and can belong to other species.

1. long-chain fatty-acyl-CoA hydrolase, EC 3.1.2.2
   Long-chain acyl-CoA + H2O <=> Higher fatty acid + CoA + 2 H+  (cytosol)
   Genes: rst:ATY39_10555

2. Palmitoyl-Coa Deacylase, EC 3.1.2.2, 3.1.2.22
   Palmitoyl-CoA + H2O => Palmitate + CoA + H+  (cytosol)
   Genes: rst:ATY39_10555

3. Acetyl-Coa C-Acyltransferase, Putative / 3-Ketoacyl-Coa Thiolase, Putative, EC 2.3.1.16, 2.3.1.9
   Acetyl-CoA + Butyryl-CoA <=> 3-Oxohexanoyl-CoA + CoA  (cytosol)
   Genes: euc:EC1_11740 or euc:EC1_11810

4. Enoyl-Coa Hydratase (C8:0), EC 4.2.1.17, 4.2.1.74
   (S)-Hydroxyoctanoyl-CoA <=> (2E)-Octenoyl-CoA + H2O  (cytosol)
   Genes: dex:HWD60_13890

5. Enoyl-Coa Hydratase (C6:0), EC 4.2.1.-, 4.2.1.17, 4.2.1.74
   (S)-Hydroxyhexanoyl-CoA <=> H2O + (2E)-Hexenoyl-CoA  (cytosol)
   Genes: dex:HWD60_13890

6. Enoyl-Coa Hydratase (C14:0), EC 4.2.1.17, 4.2.1.74
   (S)-3-Hydroxytetradecanoyl-CoA <=> (2E)-Tetradecenoyl-CoA + H2O  (cytosol)
   Genes: dex:HWD60_13890

7. Enoyl-Coa Hydratase (C12:0), EC 4.2.1.17, 4.2.1.74
   (S)-3-Hydroxydodecanoyl-CoA <=> (2E)-Dodecenoyl-CoA + H2O  (cytosol)
   Genes: dex:HWD60_13890

8. Enoyl-Coa Hydratase (C10:0), EC 4.2.1.17, 4.2.1.74
   (S)-Hydroxydecanoyl-CoA <=> (2E)-Decenoyl-CoA + H2O  (cytosol)
   Genes: dex:HWD60_13890

9. (3S)-3-Hydroxyacyl-CoA hydro-lyase, EC 4.2.1.-, 4.2.1.134, 4.2.1.17
   (S)-3-Hydroxyacyl-CoA <=> trans-2-Enoyl-CoA + H2O  (cytosol)
   Genes: dex:HWD60_13890

10. Enoyl-Coa Hydratase (C16:0), EC 4.2.1.17, 4.2.1.74
   (S)-3-Hydroxyhexadecanoyl-CoA <=> (2E)-Hexadecenoyl-CoA + H2O  (cytosol)
   Genes: dex:HWD60_13890